# Cardiolipin Biosynthesis CL(i-14:0/17:0/19:0/21:0) (SMP0690882)

Organism: Rattus norvegicus
Category: Metabolite Pathway / Metabolic
Propagated by homology from SMP0237435

## Summary
Cardiolipin (CL) is an important component of the inner mitochondrial membrane where it constitutes about 20% of the total lipid composition. It is essential for the optimal function of numerous enzymes that are involved in mitochondrial energy metabolism (Wikipedia). Cardiolipin biosynthesis occurs mainly in the mitochondria, but there also exists an alternative synthesis route for CDP-diacylglycerol that takes place in the endoplasmic reticulum. This second route may supplement this pathway. All membrane-localized enzymes are coloured dark green in the image. First, dihydroxyacetone phosphate (or glycerone phosphate) from glycolysis is used by the cytosolic enzyme glycerol-3-phosphate dehydrogenase [NAD(+)] to synthesize sn-glycerol 3-phosphate. Second, the mitochondrial outer membrane enzyme glycerol-3-phosphate acyltransferase esterifies an acyl-group to the sn-1 position of sn-glycerol 3-phosphate to form 1-acyl-sn-glycerol 3-phosphate (lysophosphatidic acid or LPA). Third, the enzyme 1-acyl-sn-glycerol-3-phosphate acyltransferase converts LPA into phosphatidic acid (PA or 1,2-diacyl-sn-glycerol 3-phosphate) by esterifying an acyl-group to the sn-2 position of the glycerol backbone. PA is then transferred to the inner mitochondrial membrane to continue cardiolipin synthesis. Fourth, magnesium-dependent phosphatidate cytidylyltransferase catalyzes the conversion of PA into CDP-diacylglycerol. Fifth, CDP-diacylglycerol--glycerol-3-phosphate 3-phosphatidyltransferase synthesizes phosphatidylglycerophosphate (PGP). Sixth, phosphatidylglycerophosphatase and protein-tyrosine phosphatase dephosphorylates PGP to form phosphatidylglycerol (PG). Last, cardiolipin synthase catalyzes the synthesis of cardiolipin by transferring a phosphatidyl group from a second CDP-diacylglycerol to PG. It requires a divalent metal cation cofactor.

## References
PMID 15057822, PMID 22673903, PMID 15489334, PMID 15632090